Histidine metabolism in Escherichia coli str. K-12 substr. MG1655
Subsystem of iJR904 (opencobra/m_model_collection), a genome-scale metabolic model of Escherichia coli str. K-12 substr. MG1655. It holds 9 reactions and 8 genes.
The model file names no subsystems; reactions are grouped by the subsystem or pathway that their identifiers have in BiGG, VMH, KEGG or MetaCyc, so a group may be only a fragment of its pathway.

1. Imidazole-glycerol-3-phosphate synthase, EC 2.4.2.-, 4.1.3.-, 4.3.2.
   5-[(5-phospho-1-deoxyribulos-1-ylamino)methylideneamino]-1-(5-phosphoribosyl)imidazole-4-carboxamide + L-Glutamine → L-Glutamate + H+ + D-erythro-1-(Imidazol-4-yl)glycerol 3-phosphate + 5-Amino-1-(5-Phospho-D-ribosyl)imidazole-4-carboxamide  (cytosol)
   Genes: hisH [b2023] and hisF [b2025]

2. imidazoleglycerol-phosphate dehydratase, EC 4.2.1.19
   D-erythro-1-(Imidazol-4-yl)glycerol 3-phosphate → H2O + 3-(Imidazol-4-yl)-2-oxopropyl phosphate  (cytosol)
   Genes: hisB [b2022]

3. histidinol-phosphate transaminase, EC 2.6.1.9
   L-Glutamate + 3-(Imidazol-4-yl)-2-oxopropyl phosphate → 2-Oxoglutarate + L-Histidinol phosphate  (cytosol)
   Genes: hisC [b2021]

4. histidinol-phosphatase, EC 3.1.3.15
   H2O + L-Histidinol phosphate → Phosphate + L-Histidinol  (cytosol)
   Genes: hisB [b2022]

5. histidinol dehydrogenase, EC 1.1.1.23
   H2O + 2 Nicotinamide adenine dinucleotide + L-Histidinol → 3 H+ + 2 Nicotinamide adenine dinucleotide - reduced + L-Histidine  (cytosol)
   Genes: hisD [b2020]

6. phosphoribosylpyrophosphate synthetase, EC 2.7.6.1
   alpha-D-Ribose 5-phosphate + ATP ⇌ 5-Phospho-alpha-D-ribose 1-diphosphate + H+ + AMP  (cytosol)
   Genes: prs [b1207]

7. ATP phosphoribosyltransferase, EC 2.4.2.17
   5-Phospho-alpha-D-ribose 1-diphosphate + ATP → Diphosphate + 1-(5-Phosphoribosyl)-ATP  (cytosol)
   Genes: hisG [b2019]

8. phosphoribosyl-ATP pyrophosphatase, EC 3.6.1.31
   H2O + 1-(5-Phosphoribosyl)-ATP → Diphosphate + H+ + 1-(5-Phosphoribosyl)-AMP  (cytosol)
   Genes: hisI [b2026]

9. phosphoribosyl-AMP cyclohydrolase, EC 3.5.4.19
   H2O + 1-(5-Phosphoribosyl)-AMP → 1-(5-Phosphoribosyl)-5-[(5-phosphoribosylamino)methylideneamino]imidazole-4-carboxamide  (cytosol)
   Genes: hisI [b2026]